SRR9275104.asm1 (Gibbons-Lab/2021_microbiome_course_data): Folate biosynthesis
Organism: an organism or community that the file does not name
5 reactions and 3 genes.
The model file names no subsystems; reactions are grouped by the subsystem or pathway that their identifiers have in BiGG, VMH, KEGG or MetaCyc, so a group may be only a fragment of its pathway.

reaction | equation | compartment | EC | gene rule | PMID
Dihydrofolate:NAD+ oxidoreductase | Folate + H+ + NADH → 7,8-Dihydrofolate + NAD+ | cytosol | 1.5.1.3 | k141_30_2 | -
Dihydroneopterin aldolase | Dihydroneopterin → 2 Amino 4 hydroxy 6 hydroxymethyl 7 8 dihydropteridine + Glycolaldehyde | cytosol | - | k141_30_16 | -
Dihydropteroate synthase | 2 Amino 4 hydroxy 6 hydroxymethyl 7 8 dihydropteridine + 4-Aminobenzoate → Dihydropteroate + H2O | cytosol | - | k141_30_15 | -
5,6,7,8-Tetrahydrofolate:NAD+ oxidoreductase | Folate + 2 H+ + 2 NADH → 2 NAD+ + 5,6,7,8-Tetrahydrofolate | cytosol | 1.5.1.3 | k141_30_2 | -
5,6,7,8-Tetrahydrofolate:NADP+ oxidoreductase | Folate + 2 H+ + 2 NADPH → 2 NADP+ + 5,6,7,8-Tetrahydrofolate | cytosol | 1.5.1.3 | k141_30_2 | -

Genes: k141_30_2, k141_30_16, k141_30_15